One subsystem of EMBL GEMs Mycoplasma arthritidis 158L3 1, a genome-scale metabolic model of Mycoplasma arthritidis 158L3 1: 3 reactions and 2 genes.
The model file names no subsystems; reactions are grouped by the subsystem or pathway that their identifiers have in BiGG, VMH, KEGG or MetaCyc, so a group may be only a fragment of its pathway.

reaction | equation | compartment | EC | gene rule | PMID
CTP synthase (glutamine) | ATP + L-Glutamine + H2O + UTP => ADP + CTP + L-Glutamate + 2 H+ + Phosphate | cytosol | 6.3.4.2 | WP_041914103.1 | -
Guanylate kinase  GMPdATP | DATP + GMP <=> DADP + GDP | cytosol | 2.7.4.8 | WP_012498433.1 | -
IMP dehydrogenase | H2O + IMP + NAD+ => H+ + NADH + Xanthosine 5'-phosphate | cytosol | 1.1.1.205 | - | -

Subsystem: Purine and Pyrimidine Biosynthesis